Bile acid metabolism in Salmonella enterica subsp enterica serovar Typhimurium str STm1
Subsystem of AGORA2 Salmonella enterica subsp enterica serovar Typhimurium str STm1, a genome-scale metabolic model of Salmonella enterica subsp enterica serovar Typhimurium str STm1, version 2.01. It holds 3 reactions and 2 genes.

- Glycodeoxycholic Acid + H2O → deoxycholic acid + Glycine + H+ in the periplasm. Glycodeoxycholate hydrolysis by bile salt hydrolase (EC 3.5.1.24), periplasmatic, no gene assigned.
- 3alpha,7alpha,12alpha,24-Tetrahydroxy-5beta-cholestanoyl-CoA + NAD+ ⇌ 3alpha,7alpha,12alpha-trihydroxy-24-oxo-5beta-cholestan-26-oyl-CoA(4-) + H+ + NADH in the cytosol. rxn03289, encoded by B571_RS28390 or B571_RS30915.
- H2O + Taurodeoxycholic acid → deoxycholic acid + Taurine in the periplasm. Taurodeoxycholate hydrolysis by bile salt hydrolase (EC 3.5.1.24), periplasmatic, no gene assigned.

Genes: B571_RS28390, B571_RS30915